1316412.3 (emmamglass/Bacterial_Pathogens_GENRE_Database): Porphyrin and chlorophyll metabolism
Organism: Streptococcus sp. HSISS3
13 reactions and 18 genes.
The model file names no subsystems; reactions are grouped by the subsystem or pathway that their identifiers have in BiGG, VMH, KEGG or MetaCyc, so a group may be only a fragment of its pathway.
Identifiers like csr:Cspa_c34350 are KEGG genes, often of other species, which seem to stand in for this genome's matching genes.

1. Coproporphyrinogen-Iii:S-Adenosyl-L-Methionine Oxidoreductase(Decarboxylating) (rxn32318_c), EC 1.3.98.3, 1.3.99.22
   2 S-Adenosyl-L-methionine + CoproporphyrinogenIII ⇌ 2 CO2 + 2 L-Methionine + ProtoporphyrinogenIX + 2 5'-Deoxyadenosine  (cytosol)
   Genes: csr:Cspa_c34350 or bwh:A9C19_05950

2. Protoporphyrinogen-IX:oxygen oxidoreductase (rxn02304_c), EC 1.3.3.4
   3 O2 + 2 ProtoporphyrinogenIX ⇌ 6 H2O + 2 Protoporphyrin  (cytosol)

3. FCLT (rxn30378_c), EC 4.99.1.1
   Protoporphyrin + Fe2+ ⇌ Heme + 2 H+  (cytosol)
   Genes: stj:SALIVA_1141

4. adenosylcobyric acid synthase (glutamine-hydrolysing) (rxn03540_c), EC 6.3.5.10
   Adenosyl cobyrinate diamide + 4 H2O + 4 ATP + 4 L-Glutamine ⇌ Adenosylcobyric acid + 4 ADP + 4 Phosphate + 4 L-Glutamate + 4 H+  (cytosol)
   Genes: metf:CFE53_05520

5. Glutamate--Trna Ligase (rxn32256_c), EC 6.1.1.17, 6.1.1.24
   tRNA-Glu + ATP + L-Glutamate ⇌ L-Glutamyl-tRNA-Glu + PPi + AMP + H+  (cytosol)
   Genes: strs:SSAL8618_09300

6. S-Adenosyl-L-Methionine:Cobalt-Precorrin-5B (C1)-Methyltransferase (rxn07587_c), EC 2.1.1.195
   Cobalt-precorrin 5B + S-Adenosyl-L-methionine ⇌ Cobalt-precorrin 6 + S-Adenosyl-homocysteine + H+  (cytosol)
   Genes: fpa:FPR_29210 or fpra:CG447_11805 or fpr:FP2_02770 or pth:PTH_0951

7. rxn07588 (rxn07588_c), EC 2.1.1.-, 2.1.1.132
   S-Adenosyl-L-methionine + Cobalt-precorrin 6B ⇌ Cobalt-precorrin 7 + S-Adenosyl-homocysteine + H+  (cytosol)
   Genes: cbv:U729_256 or csq:CSCA_5070

8. Anaerobic Cobalt Chelatase (rxn37661_c), EC 4.99.1.3
   Co2+ + Sirohydrochlorin ⇌ Cobalt-precorrin 2 + 2 H+  (cytosol)
   Genes: kal:KALB_1452 or lgo:JCM16774_2166

9. rxn11665 (rxn11665_c)
   Mg-Protoporphyrin IX 13-monomethyl ester + H2O + A ⇌ 13(1)-Hydroxy-Mg-protoporphyrin IX 13-monomethyl ester + AH2  (cytosol)
   Genes: cyj:Cyan7822_3999 or tur:AT726_06940

10. rxn11666 (rxn11666_c)
   13(1)-Hydroxy-Mg-protoporphyrin IX 13-monomethyl ester + A ⇌ 13(1)-Oxo-Mg-protoporphyrin IX 13-monomethyl ester + AH2  (cytosol)
   Genes: cyj:Cyan7822_3999 or tur:AT726_06940

11. rxn11667 (rxn11667_c)
   13(1)-Oxo-Mg-protoporphyrin IX 13-monomethyl ester + A ⇌ Divinylprotochlorophyllide + AH2  (cytosol)
   Genes: cyj:Cyan7822_3999 or tur:AT726_06940

12. CobT (rxn38087_c), EC 2.4.2.21
   Dimethylbenzimidazole + Nicotinate ribonucleotide ⇌ H+ + Niacin + alpha-Ribazole 5'-phosphate  (cytosol)
   Genes: bpl:BURPS1106A_1037 or bpsa:BBU_1201

13. alpha-ribazole 5-phosphate phosphatase (rxn03150_c), EC 3.1.3.73
   alpha-Ribazole 5'-phosphate + H2O → alpha-Ribazole + Phosphate  (cytosol)
   Genes: thep:DYI95_010310

Genes: csr:Cspa_c34350, bwh:A9C19_05950, thep:DYI95_010310, metf:CFE53_05520, fpa:FPR_29210, fpra:CG447_11805, fpr:FP2_02770, pth:PTH_0951, strs:SSAL8618_09300, cbv:U729_256, csq:CSCA_5070, kal:KALB_1452, lgo:JCM16774_2166, stj:SALIVA_1141, cyj:Cyan7822_3999, tur:AT726_06940, bpl:BURPS1106A_1037, bpsa:BBU_1201